One subsystem of BiGGr 562_13753, a genome-scale metabolic model of Escherichia coli (genome 562.13753): 22 reactions and 23 genes.
The model file names no subsystems; reactions are grouped by the subsystem or pathway that their identifiers have in BiGG, VMH, KEGG or MetaCyc, so a group may be only a fragment of its pathway.

1. Tetraacyldisaccharide 4'kinase, EC 2.7.1.130
   ATP(4-) + 2,3,2',3'-tetrakis(3-hydroxytetradecanoyl)-alpha-D-glucosaminyl-1,6-beta-D-glucosamine 1-phosphate(2-) => ADP(3-) + hydron + lipid IVA(4-)  (cytosol)
   Genes: MAILLFGJ_01429

2. D-glycero-D-manno-hepose 1-phosphate adenyltransferase, EC 2.7.7.70
   ATP(4-) + D-glycero-beta-D-manno-heptose 1-phosphate(2-) + hydron => ADP-D-glycero-beta-D-manno-heptose(2-) + diphosphate(3-)  (cytosol)
   Genes: MAILLFGJ_03788

3. ADP-D-glycero-D-manno-heptose epimerase, EC 5.1.3.20
   ADP-D-glycero-beta-D-manno-heptose(2-) => ADP-L-glycero-beta-D-manno-heptose(2-)  (cytosol)
   Genes: MAILLFGJ_04356

4. heptosyltransferase I (LPS core synthesis), EC 2.4
   ADP-L-glycero-beta-D-manno-heptose(2-) + (Kdo)2-lipid A(6-) (E. coli) => ADP(3-) + hydron + heptosyl-(KDO)2-lipid A(6-)  (cytosol)
   Genes: MAILLFGJ_04358

5. 3-deoxy-D-manno-octulosonic acid transferase, EC 2.4.99.12
   CMP-3-deoxy-beta-D-manno-octulosonate(2-) + lipid IVA(4-) => cytidine 5'-monophosphate(2-) + hydron + (KDO)-lipid IVA(5-)  (cytosol)
   Genes: MAILLFGJ_04368

6. 3-deoxy-D-manno-octulosonic acid transferase, EC 2.4.99.13
   CMP-3-deoxy-beta-D-manno-octulosonate(2-) + (KDO)-lipid IVA(5-) => cytidine 5'-monophosphate(2-) + hydron + (KDO)2-lipid IVA(6-)  (cytosol)
   Genes: MAILLFGJ_04368

7. sedoheptulose 7-phosphate isomerase, EC 5.3.1.28
   sedoheptulose 7-phosphate(2-) => D-glycero-D-manno-heptose 7-phosphate(2-)  (cytosol)
   Genes: MAILLFGJ_00752

8. D-glycero-D-manno-heptose 7-phosphate kinase
   ATP(4-) + D-glycero-D-manno-heptose 7-phosphate(2-) => ADP(3-) + D-glycero-beta-D-manno-heptose 1,7-bisphosphate(4-) + hydron  (cytosol)
   Genes: MAILLFGJ_03788

9. D-glycero-D-manno-heptose 1,7-bisphosphate phosphatase
   D-glycero-beta-D-manno-heptose 1,7-bisphosphate(4-) + water => D-glycero-beta-D-manno-heptose 1-phosphate(2-) + hydrogenphosphate  (cytosol)
   Genes: MAILLFGJ_00707

10. 3-deoxy -D-manno-octulosonic -acid 8-phosphate synthase, EC 2.5.1.55
   aldehydo-D-arabinose 5-phosphate(2-) + water + phosphonatoenolpyruvate => 3-deoxy-alpha-D-manno-2-octulosonate-8-phosphate(3-) + hydrogenphosphate  (cytosol)
   Genes: MAILLFGJ_01704

11. 3-deoxy-manno-octulosonate-8-phosphatase, EC 3.1.3.45
   water + 3-deoxy-alpha-D-manno-2-octulosonate-8-phosphate(3-) => 3-deoxy-alpha-D-manno-oct-2-ulosonate + hydrogenphosphate  (cytosol)
   Genes: MAILLFGJ_03935

12. 3-deoxy-manno-octulosonate cytidylyltransferase, EC 2.7.7.38
   CTP(4-) + 3-deoxy-alpha-D-manno-oct-2-ulosonate => CMP-3-deoxy-beta-D-manno-octulosonate(2-) + diphosphate(3-)  (cytosol)
   Genes: MAILLFGJ_01432

13. UDP-3-O-acetylglucosamine deacetylase, EC 3.5.1.108
   water + UDP-3-O-[(3R)-3-hydroxytetradecanoyl]-N-acetylglucosamine(2-) => acetate + UDP-3-O-[(3R)-3-hydroxytetradecanoyl]-alpha-D-glucosamine(1-)  (cytosol)
   Genes: MAILLFGJ_00605

14. lipid A transport via ABC system (periplasm)
   ATP(4-) [cytosol] + water [cytosol] + (Kdo)2-lipid A(6-) (E. coli) [cytosol] => ADP(3-) [cytosol] + hydron [cytosol] + (Kdo)2-lipid A(6-) (E. coli) [periplasm] + hydrogenphosphate [cytosol]
   Genes: MAILLFGJ_01428

15. lipid A transport via ABC system (periplasm to extracellular)
   ATP(4-) [cytosol] + water [cytosol] + (Kdo)2-lipid A(6-) (E. coli) [periplasm] => ADP(3-) [cytosol] + hydron [cytosol] + (Kdo)2-lipid A(6-) (E. coli) [extracellular space] + hydrogenphosphate [cytosol]
   Genes: MAILLFGJ_00274 and MAILLFGJ_00273 and MAILLFGJ_03936 and MAILLFGJ_03938 and MAILLFGJ_03937 and MAILLFGJ_00566 and MAILLFGJ_01161

16. enterobacterial common antigen transferase (flippase, cytoplasm to periplasm)
   alpha-D-FucNAc4-(1->4)-beta-D-ManNAcA-(1->4)-D-GlcNAc-undecaprenyl diphosphate(3-) [cytosol] => alpha-D-FucNAc4-(1->4)-beta-D-ManNAcA-(1->4)-D-GlcNAc-undecaprenyl diphosphate(3-) [periplasm]
   Genes: MAILLFGJ_04530

17. UDP-glucuronate C-4'' decarboxylase, EC 1.1.1.305
   NAD(1-) + UDP-alpha-D-glucuronate(3-) => carbon dioxide + NADH(2-) + UDP-beta-L-threo-pentopyranos-4-ulose(2-)  (cytosol)
   Genes: MAILLFGJ_02881

18. UDP-4''-ketopentose:UDP-4-amino-4-deoxy-L-arabinose aminotransferase, EC 2.6.1.87
   L-glutamate(1-) + UDP-beta-L-threo-pentopyranos-4-ulose(2-) <=> 2-oxoglutarate(2-) + UDP-4-amino-4-deoxy-beta-L-arabinopyranose(1-)  (cytosol)
   Genes: MAILLFGJ_02879

19. UDP-L-Ara4N formyltransferase, EC 2.1.2.13
   (6R)-10-formyltetrahydrofolate(2-) + UDP-4-amino-4-deoxy-beta-L-arabinopyranose(1-) => hydron + (6S)-5,6,7,8-tetrahydrofolate(2-) + UDP-4-deoxy-4-formamido-beta-L-arabinopyranose(2-)  (cytosol)
   Genes: MAILLFGJ_02881

20. undecaprenyl phosphate transport (cytoplasm to periplasm)
   ditrans,polycis-undecaprenyl phosphate(2-) [periplasm] => ditrans,polycis-undecaprenyl phosphate(2-) [cytosol]

21. KDO(2)-lipid IV A transport via ABC system (periplasm to extracellular)
   ATP(4-) [cytosol] + water [cytosol] + (KDO)2-lipid IVA(6-) [periplasm] => ADP(3-) [cytosol] + hydron [cytosol] + (KDO)2-lipid IVA(6-) [extracellular space] + hydrogenphosphate [cytosol]
   Genes: MAILLFGJ_00274 and MAILLFGJ_00273 and MAILLFGJ_03936 and MAILLFGJ_03938 and MAILLFGJ_03937 and MAILLFGJ_00566 and MAILLFGJ_01161

22. 3-hydroxybenzoyl-CoA thioesterase
   3-hydroxybenzoyl-CoA(4-) + water => 3-hydroxybenzoic acid + coenzyme A(4-)  (cytosol)
   Genes: MAILLFGJ_01117

Subsystem: Lipopolysaccharide Biosynthesis / Recycling